A KEGG organism pathway
Organism: Halyomorpha halys (brown marmorated stink bug) (Eukaryotes > Animals > Insects > other Insecta) (part 2 of 9)
The steps and any description are KEGG's general ones. This genome's genes are matched to them by orthology.

## Reaction sequence 6 (genes listed for only part of it)
1) 5-Phospho-alpha-D-ribose 1-diphosphate + L-Glutamine <=> 5-Phosphoribosylamine. 5-Phosphoribosylamine + Diphosphate + L-Glutamate <=> L-Glutamine + 5-Phospho-alpha-D-ribose 1-diphosphate + H2O (R01072, EC 2.4.2.14). Catalysed by amidophosphoribosyltransferase: 106677323.
2) 5-Phosphoribosylamine <=> 5'-Phosphoribosylglycinamide. ATP + 5-Phosphoribosylamine + Glycine <=> ADP + Orthophosphate + 5'-Phosphoribosylglycinamide (R04144, EC 6.3.4.13). Catalysed by phosphoribosylamine--glycine ligase / phosphoribosylglycinamide formyltransferase / phosphoribosylformylglycinamidine cyclo-ligase: Gart (106688074).
3) 5'-Phosphoribosylglycinamide <=> 5'-Phosphoribosyl-N-formylglycinamide. 10-Formyltetrahydrofolate + 5'-Phosphoribosylglycinamide <=> Tetrahydrofolate + 5'-Phosphoribosyl-N-formylglycinamide (R04325, EC 2.1.2.2). Catalysed by phosphoribosylamine--glycine ligase / phosphoribosylglycinamide formyltransferase / phosphoribosylformylglycinamidine cyclo-ligase: Gart.
4) 5'-Phosphoribosyl-N-formylglycinamide <=> 2-(Formamido)-N1-(5'-phosphoribosyl)acetamidine. ATP + 5'-Phosphoribosyl-N-formylglycinamide + L-Glutamine + H2O <=> ADP + Orthophosphate + 2-(Formamido)-N1-(5'-phosphoribosyl)acetamidine + L-Glutamate (R04463, EC 6.3.5.3). Catalysed by phosphoribosylformylglycinamidine synthase: 106679976, 106682043.
5) 2-(Formamido)-N1-(5'-phosphoribosyl)acetamidine <=> Aminoimidazole ribotide. ATP + 2-(Formamido)-N1-(5'-phosphoribosyl)acetamidine <=> ADP + Orthophosphate + Aminoimidazole ribotide (R04208, EC 6.3.3.1). Catalysed by phosphoribosylamine--glycine ligase / phosphoribosylglycinamide formyltransferase / phosphoribosylformylglycinamidine cyclo-ligase: Gart.
6) Aminoimidazole ribotide <=> 5-Carboxyamino-1-(5-phospho-D-ribosyl)imidazole. Reaction R07404. No gene is listed for this step.
7) 5-Carboxyamino-1-(5-phospho-D-ribosyl)imidazole <=> 1-(5-Phospho-D-ribosyl)-5-amino-4-imidazolecarboxylate. Reaction R07405. No gene is listed for this step.
- Alternative to steps 6-7: Aminoimidazole ribotide <=> 1-(5-Phospho-D-ribosyl)-5-amino-4-imidazolecarboxylate. 1-(5-Phospho-D-ribosyl)-5-amino-4-imidazolecarboxylate <=> Aminoimidazole ribotide + CO2 (R04209, EC 4.1.1.21). Catalysed by phosphoribosylaminoimidazole carboxylase / phosphoribosylaminoimidazole-succinocarboxamide synthase: Paics (106677324).
8) 1-(5-Phospho-D-ribosyl)-5-amino-4-imidazolecarboxylate <=> 1-(5'-Phosphoribosyl)-5-amino-4-(N-succinocarboxamide)-imidazole. ATP + 1-(5-Phospho-D-ribosyl)-5-amino-4-imidazolecarboxylate + L-Aspartate <=> ADP + Orthophosphate + 1-(5'-Phosphoribosyl)-5-amino-4-(N-succinocarboxamide)-imidazole (R04591, EC 6.3.2.6). Catalysed by phosphoribosylaminoimidazole carboxylase / phosphoribosylaminoimidazole-succinocarboxamide synthase: Paics.
9) 1-(5'-Phosphoribosyl)-5-amino-4-(N-succinocarboxamide)-imidazole <=> 1-(5'-Phosphoribosyl)-5-amino-4-imidazolecarboxamide. 1-(5'-Phosphoribosyl)-5-amino-4-(N-succinocarboxamide)-imidazole <=> Fumarate + 1-(5'-Phosphoribosyl)-5-amino-4-imidazolecarboxamide (R04559, EC 4.3.2.2). Catalysed by adenylosuccinate lyase: Adsl (106681715).
10) 1-(5'-Phosphoribosyl)-5-amino-4-imidazolecarboxamide <=> 1-(5'-Phosphoribosyl)-5-formamido-4-imidazolecarboxamide. 10-Formyltetrahydrofolate + 1-(5'-Phosphoribosyl)-5-amino-4-imidazolecarboxamide <=> Tetrahydrofolate + 1-(5'-Phosphoribosyl)-5-formamido-4-imidazolecarboxamide (R04560, EC 2.1.2.3). Catalysed by phosphoribosylaminoimidazolecarboxamide formyltransferase / IMP cyclohydrolase: 106688613.
11) 1-(5'-Phosphoribosyl)-5-formamido-4-imidazolecarboxamide <=> IMP. IMP + H2O <=> 1-(5'-Phosphoribosyl)-5-formamido-4-imidazolecarboxamide (R01127, EC 3.5.4.10). Catalysed by phosphoribosylaminoimidazolecarboxamide formyltransferase / IMP cyclohydrolase: 106688613.

## Reaction sequence 7
1) L-Leucine <=> 4-Methyl-2-oxopentanoate. L-Leucine + 2-Oxoglutarate <=> 4-Methyl-2-oxopentanoate + L-Glutamate (R01090, EC 2.6.1.42). Catalysed by branched-chain amino acid aminotransferase: Bcat (106691811).
2) 4-Methyl-2-oxopentanoate + Enzyme N6-(lipoyl)lysine => [Dihydrolipoyllysine-residue (2-methylpropanoyl)transferase] S-(3-methylbutanoyl)dihydrolipoyllysine. 4-Methyl-2-oxopentanoate + Thiamin diphosphate <=> 3-Methyl-1-hydroxybutyl-ThPP + CO2 (R07601, EC 1.2.4.4). Catalysed by 2-oxoisovalerate dehydrogenase E1 component subunit alpha: BckdhA (106679517); 2-oxoisovalerate dehydrogenase E1 component subunit beta: BckdhB (106686183). Then: 3-Methyl-1-hydroxybutyl-ThPP + Enzyme N6-(lipoyl)lysine <=> [Dihydrolipoyllysine-residue (2-methylpropanoyl)transferase] S-(3-methylbutanoyl)dihydrolipoyllysine + Thiamin diphosphate (R07602, EC 1.2.4.4). Catalysed by 2-oxoisovalerate dehydrogenase E1 component subunit alpha: BckdhA; 2-oxoisovalerate dehydrogenase E1 component subunit beta: BckdhB.
3) [Dihydrolipoyllysine-residue (2-methylpropanoyl)transferase] S-(3-methylbutanoyl)dihydrolipoyllysine <=> 3-Methylbutanoyl-CoA + Enzyme N6-(dihydrolipoyl)lysine. 3-Methylbutanoyl-CoA + Enzyme N6-(dihydrolipoyl)lysine <=> CoA + [Dihydrolipoyllysine-residue (2-methylpropanoyl)transferase] S-(3-methylbutanoyl)dihydrolipoyllysine (R04097, EC 2.3.1.168). Catalysed by 2-oxoisovalerate dehydrogenase E2 component (dihydrolipoyl transacylase): Dbct (106685984).
4) Enzyme N6-(dihydrolipoyl)lysine <=> Enzyme N6-(lipoyl)lysine. Reaction R07618 (106689446), as in step 6 of reaction sequence 4.
5) From the product of step 3: 3-Methylbutanoyl-CoA <=> 3-Methylcrotonyl-CoA. 3-Methylbutanoyl-CoA + FAD <=> 3-Methylcrotonyl-CoA + FADH2 (R04095, EC 1.3.8.4, 1.3.8.7). Catalysed by acyl-CoA dehydrogenase: 106685415, Mcad; isovaleryl-CoA dehydrogenase: 106685237.
6) 3-Methylcrotonyl-CoA <=> 3-Methylglutaconyl-CoA. ATP + 3-Methylcrotonyl-CoA + HCO3- <=> ADP + Orthophosphate + 3-Methylglutaconyl-CoA (R04138, EC 6.4.1.4). Catalysed by 3-methylcrotonyl-CoA carboxylase alpha subunit: Mccc1 (106681768); 3-methylcrotonyl-CoA carboxylase beta subunit: Mccc2 (106687641).
7) 3-Methylglutaconyl-CoA <=> (S)-3-Hydroxy-3-methylglutaryl-CoA. (S)-3-Hydroxy-3-methylglutaryl-CoA <=> 3-Methylglutaconyl-CoA + H2O (R02085, EC 4.2.1.18). Catalysed by methylglutaconyl-CoA hydratase: 106688488.
8) (S)-3-Hydroxy-3-methylglutaryl-CoA <=> Acetoacetate. (S)-3-Hydroxy-3-methylglutaryl-CoA <=> Acetyl-CoA + Acetoacetate (R01360, EC 4.1.3.4). Catalysed by hydroxymethylglutaryl-CoA lyase: Hmgcl (106690940).

## Reaction sequence 8
1) Oxaloacetate <=> Phosphoenolpyruvate. GTP + Oxaloacetate <=> GDP + Phosphoenolpyruvate + CO2 (R00431, EC 4.1.1.32). Catalysed by phosphoenolpyruvate carboxykinase (GTP): 106690975, 106690976, 106692719. Alternatively: ITP + Oxaloacetate <=> IDP + Phosphoenolpyruvate + CO2 (R00726, EC 4.1.1.32). Catalysed by phosphoenolpyruvate carboxykinase (GTP): 106690975, 106690976, 106692719.
2) Phosphoenolpyruvate <=> 2-Phospho-D-glycerate. Reaction R00658 (Eno), as in step 9 of reaction sequence 5.
3) 2-Phospho-D-glycerate <=> 3-Phospho-D-glycerate. Reaction R01518 (Pglym78), as in step 8 of reaction sequence 5.
4) 3-Phospho-D-glycerate <=> 3-Phospho-D-glyceroyl phosphate. Reaction R01512 (Pgk), as in step 7 of reaction sequence 5.
5) 3-Phospho-D-glyceroyl phosphate <=> D-Glyceraldehyde 3-phosphate. Reaction R01061 (106683942, 106683959), as in step 6 of reaction sequence 5.
6) D-Glyceraldehyde 3-phosphate <=> Glycerone phosphate. Reaction R01015 (106677109, Tpi), as in step 5 of reaction sequence 5.
7) Glycerone phosphate + D-Glyceraldehyde 3-phosphate <=> D-Fructose 1,6-bisphosphate. Reaction R01068 (Ald1, 106688151, 106690996, 106691417), as in step 4 of reaction sequence 5.
8) D-Fructose 1,6-bisphosphate <=> D-Fructose 6-phosphate. D-Fructose 1,6-bisphosphate + H2O <=> D-Fructose 6-phosphate + Orthophosphate (R00762, EC 3.1.3.11). Catalysed by fructose-1,6-bisphosphatase I: 106692367, 106692371, 106692375, 106692386, 106692387.

## Reaction sequence 9
1) ADP <=> dADP. dADP + Thioredoxin disulfide + H2O <=> Thioredoxin + ADP (R02017, EC 1.17.4.1). Catalysed by ribonucleoside-diphosphate reductase subunit M1: RnrL (106691597); ribonucleoside-diphosphate reductase subunit M2: RnrS (106692356).
2) dADP <=> dATP. ATP + dADP <=> ADP + dATP (R01137, EC 2.7.4.6). Catalysed by nucleoside-diphosphate kinase: awd (106681817), nmdyn-D6 (106683189), nmdyn-D7 (106687863).
3) New starting compound: GDP <=> dGDP. dGDP + Thioredoxin disulfide + H2O <=> GDP + Thioredoxin (R02019, EC 1.17.4.1). Catalysed by ribonucleoside-diphosphate reductase subunit M1: RnrL; ribonucleoside-diphosphate reductase subunit M2: RnrS.
4) dGDP <=> dGTP. ATP + dGDP <=> ADP + dGTP (R01857, EC 2.7.4.6). Catalysed by nucleoside-diphosphate kinase: awd, nmdyn-D6, nmdyn-D7.
5) New starting compound: CDP <=> dCDP. dCDP + Thioredoxin disulfide + H2O <=> Thioredoxin + CDP (R02024, EC 1.17.4.1). Catalysed by ribonucleoside-diphosphate reductase subunit M1: RnrL; ribonucleoside-diphosphate reductase subunit M2: RnrS.
6) dCDP <=> dCTP. ATP + dCDP <=> ADP + dCTP (R02326, EC 2.7.4.6). Catalysed by nucleoside-diphosphate kinase: awd, nmdyn-D6, nmdyn-D7.
7) New starting compound: UDP <=> dUDP. dUDP + Thioredoxin disulfide + H2O <=> Thioredoxin + UDP (R02018, EC 1.17.4.1). Catalysed by ribonucleoside-diphosphate reductase subunit M1: RnrL; ribonucleoside-diphosphate reductase subunit M2: RnrS.
8) dUDP <=> dUTP. ATP + dUDP <=> ADP + dUTP (R02331, EC 2.7.4.6). Catalysed by nucleoside-diphosphate kinase: awd, nmdyn-D6, nmdyn-D7.

## Reaction sequence 10
1) (6Z,9Z,12Z,15Z,18Z,21Z)-Tetracosahexaenoyl-CoA => (2E,6Z,9Z,12Z,15Z,18Z,21Z)-Tetracosaheptaenoyl-CoA. (6Z,9Z,12Z,15Z,18Z,21Z)-Tetracosahexaenoyl-CoA + Oxygen <=> (2E,6Z,9Z,12Z,15Z,18Z,21Z)-Tetracosaheptaenoyl-CoA + Hydrogen peroxide (R07934, EC 1.3.3.6). Catalysed by acyl-CoA oxidase: 106685157, ACOX1, 106690388.
2) (2E,6Z,9Z,12Z,15Z,18Z,21Z)-Tetracosaheptaenoyl-CoA => (3R,6Z,9Z,12Z,15Z,18Z,21Z)-3-Hydroxytetracosahexaenoyl-CoA. (3R,6Z,9Z,12Z,15Z,18Z,21Z)-3-Hydroxytetracosahexaenoyl-CoA <=> (2E,6Z,9Z,12Z,15Z,18Z,21Z)-Tetracosaheptaenoyl-CoA + H2O (R07935, EC 4.2.1.119). Catalysed by (3R)-3-hydroxyacyl-CoA dehydrogenase / 3a,7a,12a-trihydroxy-5b-cholest-24-enoyl-CoA hydratase / enoyl-CoA hydratase 2: 106683228.
3) (3R,6Z,9Z,12Z,15Z,18Z,21Z)-3-Hydroxytetracosahexaenoyl-CoA => (6Z,9Z,12Z,15Z,18Z,21Z)-3-Oxotetracosahexaenoyl-CoA. (3R,6Z,9Z,12Z,15Z,18Z,21Z)-3-Hydroxytetracosahexaenoyl-CoA + NAD+ <=> (6Z,9Z,12Z,15Z,18Z,21Z)-3-Oxotetracosahexaenoyl-CoA + NADH + H+ (R07936, EC 1.1.1.-). Catalysed by (3R)-3-hydroxyacyl-CoA dehydrogenase / 3a,7a,12a-trihydroxy-5b-cholest-24-enoyl-CoA hydratase / enoyl-CoA hydratase 2: 106683228.
4) (6Z,9Z,12Z,15Z,18Z,21Z)-3-Oxotetracosahexaenoyl-CoA => (4Z,7Z,10Z,13Z,16Z,19Z)-Docosahexaenoyl-CoA. (4Z,7Z,10Z,13Z,16Z,19Z)-Docosahexaenoyl-CoA + Acetyl-CoA <=> CoA + (6Z,9Z,12Z,15Z,18Z,21Z)-3-Oxotetracosahexaenoyl-CoA (R07937, EC 2.3.1.176). Catalysed by sterol carrier protein 2: ScpX (106684679).
5) New starting compound: (6Z,9Z,12Z,15Z,18Z)-Tetracosapentaenoyl-CoA => (2E,6Z,9Z,12Z,15Z,18Z)-Tetracosahexaenoyl-CoA. (6Z,9Z,12Z,15Z,18Z)-Tetracosapentaenoyl-CoA + Oxygen <=> (2E,6Z,9Z,12Z,15Z,18Z)-Tetracosahexaenoyl-CoA + Hydrogen peroxide (R07950, EC 1.3.3.6). Catalysed by acyl-CoA oxidase: 106685157, ACOX1, 106690388.
6) (2E,6Z,9Z,12Z,15Z,18Z)-Tetracosahexaenoyl-CoA => (3R,6Z,9Z,12Z,15Z,18Z)-3-Hydroxytetracosapentaenoyl-CoA. (3R,6Z,9Z,12Z,15Z,18Z)-3-Hydroxytetracosapentaenoyl-CoA <=> (2E,6Z,9Z,12Z,15Z,18Z)-Tetracosahexaenoyl-CoA + H2O (R07951, EC 4.2.1.119). Catalysed by (3R)-3-hydroxyacyl-CoA dehydrogenase / 3a,7a,12a-trihydroxy-5b-cholest-24-enoyl-CoA hydratase / enoyl-CoA hydratase 2: 106683228.
7) (3R,6Z,9Z,12Z,15Z,18Z)-3-Hydroxytetracosapentaenoyl-CoA => (6Z,9Z,12Z,15Z,18Z)-3-Oxotetracosapentaenoyl-CoA. (3R,6Z,9Z,12Z,15Z,18Z)-3-Hydroxytetracosapentaenoyl-CoA + NAD+ <=> (6Z,9Z,12Z,15Z,18Z)-3-Oxotetracosapentaenoyl-CoA + NADH + H+ (R07952, EC 1.1.1.-). Catalysed by (3R)-3-hydroxyacyl-CoA dehydrogenase / 3a,7a,12a-trihydroxy-5b-cholest-24-enoyl-CoA hydratase / enoyl-CoA hydratase 2: 106683228.
8) (6Z,9Z,12Z,15Z,18Z)-3-Oxotetracosapentaenoyl-CoA => (4Z,7Z,10Z,13Z,16Z)-Docosapentaenoyl-CoA. (4Z,7Z,10Z,13Z,16Z)-Docosapentaenoyl-CoA + Acetyl-CoA <=> CoA + (6Z,9Z,12Z,15Z,18Z)-3-Oxotetracosapentaenoyl-CoA (R07953, EC 2.3.1.176). Catalysed by sterol carrier protein 2: ScpX.

## Reaction sequence 11 (genes listed for only part of it)
1) 4-Hydroxybenzoate + all-trans-Polyprenyl diphosphate <=> 4-Hydroxy-3-polyprenylbenzoate. all-trans-Polyprenyl diphosphate + 4-Hydroxybenzoate <=> 4-Hydroxy-3-polyprenylbenzoate + Diphosphate (R05000, EC 2.5.1.39). Catalysed by 4-hydroxybenzoate polyprenyltransferase: Coq2 (106678359).
2) 4-Hydroxy-3-polyprenylbenzoate <=> 3,4-Dihydroxy-5-polyprenylbenzoate. 4-Hydroxy-3-polyprenylbenzoate + 2 Reduced [2Fe-2S] ferredoxin + Oxygen + 2 H+ <=> 3,4-Dihydroxy-5-polyprenylbenzoate + 2 Oxidized [2Fe-2S] ferredoxin + H2O (R08770, EC 1.14.15.45). Catalysed by 4-hydroxy-3-polyprenylbenzoate 5-hydroxylase / 2-methoxy-6-polyprenylphenol 4-hydroxylase: Coq6 (106680657).
3) 3,4-Dihydroxy-5-polyprenylbenzoate <=> 3-Methoxy-4-hydroxy-5-polyprenylbenzoate. 3,4-Dihydroxy-5-polyprenylbenzoate + S-Adenosyl-L-methionine <=> 3-Methoxy-4-hydroxy-5-polyprenylbenzoate + S-Adenosyl-L-homocysteine (R08771, EC 2.1.1.114). Catalysed by polyprenyldihydroxybenzoate methyltransferase / 3-demethylubiquinol 3-O-methyltransferase: Coq3 (106688162).
4) 3-Methoxy-4-hydroxy-5-polyprenylbenzoate <=> 2-Polyprenyl-6-methoxyphenol. 3-Methoxy-4-hydroxy-5-polyprenylbenzoate <=> 2-Polyprenyl-6-methoxyphenol + CO2 (R08772, EC 4.1.1.130). Catalysed by 4-hydroxy-3-methoxy-5-polyprenylbenzoate decarboxylase: Coq4 (106684400).
5) 2-Polyprenyl-6-methoxyphenol <=> 2-Methoxy-6-all-trans-polyprenyl-1,4-benzoquinol. 2-Polyprenyl-6-methoxyphenol + 2 Reduced [2Fe-2S] ferredoxin + Oxygen + 2 H+ <=> 2-Methoxy-6-all-trans-polyprenyl-1,4-benzoquinol + 2 Oxidized [2Fe-2S] ferredoxin + H2O (R13426, EC 1.14.15.46). Catalysed by 4-hydroxy-3-polyprenylbenzoate 5-hydroxylase / 2-methoxy-6-polyprenylphenol 4-hydroxylase: Coq6.
6) 2-Methoxy-6-all-trans-polyprenyl-1,4-benzoquinol <=> 5-Methoxy-2-methyl-3-(all-trans-polyprenyl)benzene-1,4-diol. S-Adenosyl-L-methionine + 2-Methoxy-6-all-trans-polyprenyl-1,4-benzoquinol <=> S-Adenosyl-L-homocysteine + 5-Methoxy-2-methyl-3-(all-trans-polyprenyl)benzene-1,4-diol (R09737, EC 2.1.1.201). Catalysed by 2-methoxy-6-polyprenyl-1,4-benzoquinol methylase: Coq5 (106681648).
7) 5-Methoxy-2-methyl-3-(all-trans-polyprenyl)benzene-1,4-diol => 2-Polyprenyl-3-methyl-6-methoxy-1,4-benzoquinone. Reaction R13456. No gene is listed for this step.
8) 2-Polyprenyl-3-methyl-6-methoxy-1,4-benzoquinone <=> 2-Polyprenyl-3-methyl-5-hydroxy-6-methoxy-1,4-benzoquinone. 2-Polyprenyl-3-methyl-6-methoxy-1,4-benzoquinone + NADH + Oxygen <=> 2-Polyprenyl-3-methyl-5-hydroxy-6-methoxy-1,4-benzoquinone + NAD+ + H2O (R13408, EC 1.14.13.253). Catalysed by 3-demethoxyubiquinone 3-hydroxylase (NADH): Coq7 (106680890).
9) 2-Polyprenyl-3-methyl-5-hydroxy-6-methoxy-1,4-benzoquinone <=> Ubiquinone. 2-Polyprenyl-3-methyl-5-hydroxy-6-methoxy-1,4-benzoquinone + S-Adenosyl-L-methionine <=> Ubiquinone + S-Adenosyl-L-homocysteine (R08781, EC 2.1.1.64). Catalysed by polyprenyldihydroxybenzoate methyltransferase / 3-demethylubiquinol 3-O-methyltransferase: Coq3.

## Reaction sequence 12 (genes listed for only part of it)
1) UDP-glucose <=> UDP-glucuronate. UDP-glucose + H2O + 2 NAD+ <=> UDP-glucuronate + 2 NADH + 2 H+ (R00286, EC 1.1.1.22). Catalysed by UDPglucose 6-dehydrogenase: sgl (106677806).
2) UDP-glucuronate <=> beta-D-Glucuronoside. UDP-glucuronate + ROH <=> UDP + beta-D-Glucuronoside (R01383, EC 2.4.1.17). Catalysed by glucuronosyltransferase: 106678196, 106679193, 106679603, 106679610, 106679611, 106680570, 106680609, 106682323, 106684365, 106686068, 106686765, 106687193, 106687194, 106687201, 106687515, 106687517, 106687519, 106687520, 106687524, 106687525, 106688308, 106688310, 106688938, 106688940, 106688945, 106688946, 106688979, 106691584, 106691866.
3) beta-D-Glucuronoside <=> D-Glucuronate. H2O + beta-D-Glucuronoside <=> D-Glucuronate + Alcohol (R01478, EC 3.2.1.31). Catalysed by beta-glucuronidase: 106682794, 106683720, 106683731.
4) D-Glucuronate <=> L-Gulonate. L-Gulonate + NADP+ <=> D-Glucuronate + NADPH + H+ (R01481, EC 1.1.1.2). Catalysed by alcohol dehydrogenase (NADP+): 106679019, 106679047, 106679259, 106679265, 106679379, 106680863, 106681201, 106681207, 106683524, 106685349, 106685355, 106687563, 106688111, 106688502, 106688503, 106688507, 106688508, 106689303, 106690637, 106690638, 106690639, 106690883, 106691061, 106691062, 106691063, 106691799, 106691800.
5) L-Gulonate <=> 3-Dehydro-L-gulonate. L-Gulonate + NAD+ <=> 3-Dehydro-L-gulonate + NADH + H+ (R02640, EC 1.1.1.45). Catalysed by L-gulonate 3-dehydrogenase: Had1 (106682907).
6) 3-Dehydro-L-gulonate <=> L-Xylulose. Reaction R01905. No gene is listed for this step.
7) L-Xylulose <=> Xylitol. Xylitol + NADP+ <=> L-Xylulose + NADPH + H+ (R01904, EC 1.1.1.10). Catalysed by L-xylulose reductase: 106684628.
8) Xylitol <=> D-Xylulose. Reaction R01896. No gene is listed for this step.
9) D-Xylulose <=> D-Xylulose 5-phosphate. ATP + D-Xylulose <=> ADP + D-Xylulose 5-phosphate (R01639, EC 2.7.1.17). Catalysed by xylulokinase: 106684338.

## Reaction sequence 13
1) Acetyl-CoA <=> Acetoacetyl-CoA. Reaction R00238 (Acat1, Acat2, yip2, 106692959), as in step 28 of reaction sequence 2.
2) Acetoacetyl-CoA + Acetyl-CoA <=> (S)-3-Hydroxy-3-methylglutaryl-CoA. (S)-3-Hydroxy-3-methylglutaryl-CoA + CoA <=> Acetyl-CoA + H2O + Acetoacetyl-CoA (R01978, EC 2.3.3.10). Catalysed by hydroxymethylglutaryl-CoA synthase: Hmgs (106678047).
3) (S)-3-Hydroxy-3-methylglutaryl-CoA <=> (R)-Mevalonate. (R)-Mevalonate + CoA + 2 NADP+ <=> (S)-3-Hydroxy-3-methylglutaryl-CoA + 2 NADPH + 2 H+ (R02082, EC 1.1.1.34). Catalysed by hydroxymethylglutaryl-CoA reductase (NADPH): 106681606, Hmgcr (106683368).
4) (R)-Mevalonate <=> (R)-5-Phosphomevalonate. ATP + (R)-Mevalonate <=> ADP + (R)-5-Phosphomevalonate (R02245, EC 2.7.1.36). Catalysed by mevalonate kinase: Mvk (106678316).
5) (R)-5-Phosphomevalonate <=> (R)-5-Diphosphomevalonate. ATP + (R)-5-Phosphomevalonate <=> ADP + (R)-5-Diphosphomevalonate (R03245, EC 2.7.4.2). Catalysed by phosphomevalonate kinase: Pmvk (106678113).
6) (R)-5-Diphosphomevalonate <=> Isopentenyl diphosphate. ATP + (R)-5-Diphosphomevalonate <=> ADP + Orthophosphate + Isopentenyl diphosphate + CO2 (R01121, EC 4.1.1.33). Catalysed by diphosphomevalonate decarboxylase: Mvd (106689636).
7) Isopentenyl diphosphate <=> Dimethylallyl diphosphate (R01123, EC 5.3.3.2). Catalysed by isopentenyl-diphosphate Delta-isomerase: Idi (106677833).

## Reaction sequence 14 (genes listed for only part of it)
1) Heparan sulfate <=> (GlcA)2 (GlcN)1 (GlcNAc)1 (LIdoA)1 (S)4. Heparan sulfate + H2O <=> Heparan sulfate + G13034 (R07811, EC 3.2.1.166). Catalysed by heparanase: 106688101.
2) (GlcA)2 (GlcN)1 (GlcNAc)1 (LIdoA)1 (S)4 <=> (GlcA)2 (GlcN)1 (GlcNAc)1 (LIdoA)1 (S)3. G13034 + H2O <=> G13035 + Sulfate (R07812, EC 3.1.6.13). Catalysed by iduronate 2-sulfatase: Ids (106680034).
3) (GlcA)2 (GlcN)1 (GlcNAc)1 (LIdoA)1 (S)3 <=> (GlcA)2 (GlcN)1 (GlcNAc)1 (S)3. G13035 + H2O <=> G13036 + L-Iduronic acid (R07813, EC 3.2.1.76). Catalysed by L-iduronidase: Idua (106686041).
4) (GlcA)2 (GlcN)1 (GlcNAc)1 (S)3 <=> (GlcA)2 (GlcN)1 (GlcNAc)1 (S)2. G13036 + H2O <=> G13037 + Sulfate (R07814, EC 3.10.1.1). Catalysed by N-sulfoglucosamine sulfohydrolase: Sgsh (106686440).
5) (GlcA)2 (GlcN)1 (GlcNAc)1 (S)2 <=> (GlcA)2 (GlcNAc)2 (S)2. Acetyl-CoA + G13037 <=> CoA + G13038 (R07815, EC 2.3.1.78). Catalysed by heparan-alpha-glucosaminide N-acetyltransferase: Hgsnat (106685197), 106687606.
6) (GlcA)2 (GlcNAc)2 (S)2 <=> (GlcA)2 (GlcNAc)1 (S)2. Reaction R07816. No gene is listed for this step.
7) (GlcA)2 (GlcNAc)1 (S)2 <=> (GlcA)2 (GlcNAc)1 (S)1. Reaction R07817. No gene is listed for this step.
8) (GlcA)2 (GlcNAc)1 (S)1 <=> (GlcA)1 (GlcNAc)1 (S)1. G13040 + H2O <=> G09660 + D-Glucuronate (R07818, EC 3.2.1.31). Catalysed by beta-glucuronidase: 106682794, 106683720, 106683731.
9) (GlcA)1 (GlcNAc)1 (S)1 <=> (GlcA)1 (GlcNAc)1. G09660 + H2O <=> G02632 + Sulfate (R07819, EC 3.1.6.14). Catalysed by N-acetylglucosamine-6-sulfatase: 106688741.

## Reaction sequence 15
1) Uracil <=> 5,6-Dihydrouracil. 5,6-Dihydrouracil + NADP+ <=> Uracil + NADPH + H+ (R00978, EC 1.3.1.2). Catalysed by dihydropyrimidine dehydrogenase (NADP+): su(r) (106680075).
2) 5,6-Dihydrouracil <=> 3-Ureidopropionate. 5,6-Dihydrouracil + H2O <=> 3-Ureidopropionate (R02269, EC 3.5.2.2). Catalysed by dihydropyrimidinase: 106686770, 106689509.
3) 3-Ureidopropionate <=> beta-Alanine. 3-Ureidopropionate + H2O <=> beta-Alanine + CO2 + Ammonia (R00905, EC 3.5.1.6). Catalysed by beta-ureidopropionase: pyd3 (106677158).
4) New starting compound: Thymine <=> (R)-5,6-Dihydrothymine. (R)-5,6-Dihydrothymine + NADP+ <=> Thymine + NADPH + H+ (R01415, EC 1.3.1.2). Catalysed by dihydropyrimidine dehydrogenase (NADP+): su(r).
5) (R)-5,6-Dihydrothymine <=> (R)-3-Ureidoisobutyrate. (R)-5,6-Dihydrothymine + H2O <=> (R)-3-Ureidoisobutyrate (R03055, EC 3.5.2.2). Catalysed by dihydropyrimidinase: 106686770, 106689509.
6) (R)-3-Ureidoisobutyrate <=> (R)-3-Amino-2-methylpropanoate. (R)-3-Ureidoisobutyrate + H2O <=> (R)-3-Amino-2-methylpropanoate + CO2 + Ammonia (R04666, EC 3.5.1.6). Catalysed by beta-ureidopropionase: pyd3.

## Reaction sequence 16
1) GTP <=> Formamidopyrimidine nucleoside triphosphate. GTP + H2O <=> Formamidopyrimidine nucleoside triphosphate (R00428, EC 3.5.4.16). Catalysed by GTP cyclohydrolase IA: Pu (106686179).
2) Formamidopyrimidine nucleoside triphosphate <=> 2,5-Diaminopyrimidine nucleoside triphosphate. Formamidopyrimidine nucleoside triphosphate + H2O <=> 2,5-Diaminopyrimidine nucleoside triphosphate + Formate (R05046, EC 3.5.4.16). Catalysed by GTP cyclohydrolase IA: Pu.
3) 2,5-Diaminopyrimidine nucleoside triphosphate <=> 2,5-Diamino-6-(5'-triphosphoryl-3',4'-trihydroxy-2'-oxopentyl)-amino-4-oxopyrimidine (R05048, EC 3.5.4.16). Catalysed by GTP cyclohydrolase IA: Pu.
4) 2,5-Diamino-6-(5'-triphosphoryl-3',4'-trihydroxy-2'-oxopentyl)-amino-4-oxopyrimidine <=> 7,8-Dihydroneopterin 3'-triphosphate. 7,8-Dihydroneopterin 3'-triphosphate + H2O <=> 2,5-Diamino-6-(5'-triphosphoryl-3',4'-trihydroxy-2'-oxopentyl)-amino-4-oxopyrimidine (R04639, EC 3.5.4.16). Catalysed by GTP cyclohydrolase IA: Pu.
5) 7,8-Dihydroneopterin 3'-triphosphate <=> 6-Pyruvoyltetrahydropterin. 7,8-Dihydroneopterin 3'-triphosphate <=> 6-Pyruvoyltetrahydropterin + Triphosphate (R04286, EC 4.2.3.12). Catalysed by 6-pyruvoyltetrahydropterin/6-carboxytetrahydropterin synthase: purple (106682056).
6) 6-Pyruvoyltetrahydropterin <=> Tetrahydrobiopterin. Tetrahydrobiopterin + 2 NADP+ <=> 6-Pyruvoyltetrahydropterin + 2 NADPH + 2 H+ (R08208, EC 1.1.1.153). Catalysed by sepiapterin reductase: 106686252.

## Reaction sequence 17
1) IMP <=> Xanthosine 5'-phosphate. IMP + NAD+ + H2O <=> Xanthosine 5'-phosphate + NADH + H+ (R01130, EC 1.1.1.205). Catalysed by IMP dehydrogenase: 106687042, 106687043.
2) Xanthosine 5'-phosphate <=> GMP. ATP + Xanthosine 5'-phosphate + Ammonia <=> AMP + Diphosphate + GMP (R01230, EC 6.3.5.2). Catalysed by GMP synthase (glutamine-hydrolysing): bur (106681166). Alternatively: ATP + Xanthosine 5'-phosphate + L-Glutamine + H2O <=> AMP + Diphosphate + GMP + L-Glutamate (R01231, EC 6.3.5.2). Catalysed by GMP synthase (glutamine-hydrolysing): bur.
3) GMP <=> GDP. ATP + GMP <=> ADP + GDP (R00332, EC 2.7.4.8). Catalysed by guanylate kinase: 106683058.
4) GDP <=> GTP. ATP + GDP <=> ADP + GTP (R00330, EC 2.7.4.6). Catalysed by nucleoside-diphosphate kinase: awd, nmdyn-D6, nmdyn-D7.

## Reaction sequence 18
1) UMP <=> UDP. ATP + UMP <=> ADP + UDP (R00158, EC 2.7.4.14). Catalysed by UMP-CMP kinase: 106686468, 106687960.
2) UDP <=> UTP. ATP + UDP <=> ADP + UTP (R00156, EC 2.7.4.6). Catalysed by nucleoside-diphosphate kinase: awd, nmdyn-D6, nmdyn-D7.
3) UTP <=> CTP. ATP + UTP + Ammonia <=> ADP + Orthophosphate + CTP (R00571, EC 6.3.4.2). Catalysed by CTP synthase: Ctps (106681674). Alternatively: ATP + UTP + L-Glutamine + H2O <=> ADP + Orthophosphate + CTP + L-Glutamate (R00573, EC 6.3.4.2). Catalysed by CTP synthase: Ctps.
4) CTP <=> CDP. ATP + CDP <=> ADP + CTP (R00570, EC 2.7.4.6). Catalysed by nucleoside-diphosphate kinase: awd, nmdyn-D6, nmdyn-D7.

## Reaction sequence 19
1) Tetrahydrofolate <=> 5,10-Methylenetetrahydrofolate. 5,10-Methylenetetrahydrofolate + Glycine + H2O <=> Tetrahydrofolate + L-Serine (R00945, EC 2.1.2.1). Catalysed by glycine hydroxymethyltransferase: Shmt (106677558).
2) 5,10-Methylenetetrahydrofolate <=> 5,10-Methenyltetrahydrofolate. 5,10-Methylenetetrahydrofolate + NADP+ <=> 5,10-Methenyltetrahydrofolate + NADPH (R01220, EC 1.5.1.5). Catalysed by methylenetetrahydrofolate dehydrogenase (NADP+) / methenyltetrahydrofolate cyclohydrolase / formyltetrahydrofolate synthetase: pug (106689024). Alternatively: 5,10-Methylenetetrahydrofolate + NAD+ <=> 5,10-Methenyltetrahydrofolate + NADH (R01218, EC 1.5.1.15). Catalysed by methylenetetrahydrofolate dehydrogenase(NAD+) / 5,10-methenyltetrahydrofolate cyclohydrolase: Nmdmc (106677876).
3) 5,10-Methenyltetrahydrofolate <=> 10-Formyltetrahydrofolate. 5,10-Methenyltetrahydrofolate + H2O <=> 10-Formyltetrahydrofolate + H+ (R01655, EC 3.5.4.9). Catalysed by methylenetetrahydrofolate dehydrogenase (NADP+) / methenyltetrahydrofolate cyclohydrolase / formyltetrahydrofolate synthetase: pug; methylenetetrahydrofolate dehydrogenase(NAD+) / 5,10-methenyltetrahydrofolate cyclohydrolase: Nmdmc.
4) 10-Formyltetrahydrofolate <=> Tetrahydrofolate. Tetrahydrofolate + Formate + ATP <=> ADP + Orthophosphate + 10-Formyltetrahydrofolate (R00943, EC 6.3.4.3). Catalysed by methylenetetrahydrofolate dehydrogenase (NADP+) / methenyltetrahydrofolate cyclohydrolase / formyltetrahydrofolate synthetase: pug.

## Reaction sequence 20
1) L-Tyrosine <=> 3-(4-Hydroxyphenyl)pyruvate. L-Tyrosine + 2-Oxoglutarate <=> 3-(4-Hydroxyphenyl)pyruvate + L-Glutamate (R00734, EC 2.6.1.1, 2.6.1.5). Catalysed by tyrosine aminotransferase: 106684088; aspartate aminotransferase, cytoplasmic: 106682231, Got1 (106683259); aspartate aminotransferase, mitochondrial: Got2 (106689043).
2) 3-(4-Hydroxyphenyl)pyruvate <=> Homogentisate. 3-(4-Hydroxyphenyl)pyruvate + Oxygen <=> Homogentisate + CO2 (R02521, EC 1.13.11.27). Catalysed by 4-hydroxyphenylpyruvate dioxygenase: Hpd (106692808).
3) Homogentisate <=> 4-Maleylacetoacetate. Homogentisate + Oxygen <=> 4-Maleylacetoacetate (R02519, EC 1.13.11.5). Catalysed by homogentisate 1,2-dioxygenase: hgo (106681259).
4) 4-Maleylacetoacetate <=> 4-Fumarylacetoacetate (R03181, EC 5.2.1.2). Catalysed by maleylacetoacetate isomerase: 106683460.
5) 4-Fumarylacetoacetate <=> Acetoacetate + Fumarate. Acetoacetate + Fumarate <=> 4-Fumarylacetoacetate + H2O (R01364, EC 3.7.1.2). Catalysed by fumarylacetoacetase: Faa (106686087).

## Reaction sequence 21
1) beta-D-Glucose 6-phosphate <=> D-Glucono-1,5-lactone 6-phosphate. beta-D-Glucose 6-phosphate + NADP+ <=> D-Glucono-1,5-lactone 6-phosphate + NADPH + H+ (R02736, EC 1.1.1.363, 1.1.1.49). Catalysed by glucose-6-phosphate 1-dehydrogenase: Zw (106688739). Alternatively: beta-D-Glucose 6-phosphate + NAD+ <=> D-Glucono-1,5-lactone 6-phosphate + NADH + H+ (R10907, EC 1.1.1.363). Catalysed by glucose-6-phosphate 1-dehydrogenase: Zw.
2) D-Glucono-1,5-lactone 6-phosphate <=> 6-Phospho-D-gluconate. D-Glucono-1,5-lactone 6-phosphate + H2O <=> 6-Phospho-D-gluconate (R02035, EC 3.1.1.31). Catalysed by 6-phosphogluconolactonase: Pgls (106685442).
3) 6-Phospho-D-gluconate <=> D-Ribulose 5-phosphate. 6-Phospho-D-gluconate + NADP+ <=> D-Ribulose 5-phosphate + CO2 + NADPH + H+ (R01528, EC 1.1.1.44). Catalysed by 6-phosphogluconate dehydrogenase: Pgd (106684795). Alternatively: 6-Phospho-D-gluconate + NAD+ <=> D-Ribulose 5-phosphate + CO2 + NADH + H+ (R10221, EC 1.1.1.343). Catalysed by 6-phosphogluconate dehydrogenase: Pgd.

## Reaction sequence 22
1) Pantothenate <=> D-4'-Phosphopantothenate. ATP + Pantothenate <=> ADP + D-4'-Phosphopantothenate (R03018, EC 2.7.1.33). Catalysed by type II pantothenate kinase: fbl (106685036).
2) D-4'-Phosphopantothenate <=> (R)-4'-Phosphopantothenoyl-L-cysteine. ATP + D-4'-Phosphopantothenate + L-Cysteine <=> AMP + Diphosphate + (R)-4'-Phosphopantothenoyl-L-cysteine (R04230, EC 6.3.2.51). Catalysed by phosphopantothenate---cysteine ligase (ATP): Ppcs (106690778).
3) (R)-4'-Phosphopantothenoyl-L-cysteine <=> Pantetheine 4'-phosphate. (R)-4'-Phosphopantothenoyl-L-cysteine <=> Pantetheine 4'-phosphate + CO2 (R03269, EC 4.1.1.36). Catalysed by phosphopantothenoylcysteine decarboxylase: Ppcdc (106683054).

Name of this pathway: Metabolic pathways - Halyomorpha halys (brown marmorated stink bug)
KEGG pathway hhal01100
